One subsystem of Gramella_0 (cgj-tang/MAMBO_MCMC_run), a genome-scale metabolic model of Christiangramia forsetii KT0803: 20 reactions and 26 genes.
The model file names no subsystems; reactions are grouped by the subsystem or pathway that their identifiers have in BiGG, VMH, KEGG or MetaCyc, so a group may be only a fragment of its pathway.

1. N-Acetyl-L-aspartate amidohydrolase, EC 3.5.1.15
   H2O + N-Acetyl-L-aspartate <=> Acetate + L-Aspartate  (cytosol_0)
   Genes: fig|411154.11.peg.3071

2. L-aspartate:L-glutamine amido-ligase (AMP-forming), EC 6.3.5.4
   H2O + ATP + L-Aspartate + L-Glutamine => PPi + AMP + L-Glutamate + 2 H+ + L-Asparagine  (cytosol_0)
   Genes: (fig|411154.11.peg.554) or (fig|411154.11.peg.1925) or (fig|411154.11.peg.2651)

3. L glutamine D fructose 6 phosphate isomerase deaminating, EC 2.6.1.16
   L-Glutamine + D-fructose-6-phosphate <=> L-Glutamate + D-Glucosamine phosphate  (cytosol_0)
   Genes: fig|411154.11.peg.3419

4. S 1 pyrroline 5 carboxylate NAD oxidoreductase, EC 1.5.1.12
   2 H2O + NAD + 1-Pyrroline-5-carboxylate <=> NADH + L-Glutamate + H+  (cytosol_0)
   Genes: fig|411154.11.peg.385

5. L-Glutamate:NAD+ oxidoreductase (deaminating), EC 1.4.1.2, 1.4.1.3, 1.4.1.4
   H2O + NAD + L-Glutamate <=> NADH + NH3 + 2-Oxoglutarate + H+  (cytosol_0)
   Genes: fig|411154.11.peg.702

6. 2-Oxoglutaramate amidohydrolase, EC 3.5.1.-, 3.5.1.111, 3.5.1.3
   H2O + 2-Oxoglutaramate <=> NH3 + 2-Oxoglutarate  (cytosol_0)
   Genes: fig|411154.11.peg.1707

7. 4-Aminobutanoate:2-oxoglutarate aminotransferase, EC 2.6.1.19
   2-Oxoglutarate + GABA <=> L-Glutamate + 4-Oxobutanoate  (cytosol_0)
   Genes: fig|411154.11.peg.2096

8. L-Glutamate:ammonia ligase (ADP-forming), EC 6.3.1.2
   ATP + NH3 + L-Glutamate => ADP + Phosphate + L-Glutamine + H+  (cytosol_0)
   Genes: fig|411154.11.peg.456

9. L-Glutamine amidohydrolase, EC 3.5.1.2, 3.5.1.38, 6.3.5.4
   H2O + L-Glutamine => NH3 + L-Glutamate  (cytosol_0)
   Genes: fig|411154.11.peg.2634

10. L-Glutamate:NADP+ oxidoreductase (deaminating), EC 1.4.1.3, 1.4.1.4
   H2O + NADP + L-Glutamate <=> NADPH + NH3 + 2-Oxoglutarate + H+  (cytosol_0)
   Genes: (fig|411154.11.peg.3069) or (fig|411154.11.peg.702)

11. L-Aspartate:2-oxoglutarate aminotransferase, EC 2.6.1.1
   2-Oxoglutarate + L-Aspartate <=> L-Glutamate + Oxaloacetate  (cytosol_0)
   Genes: (fig|411154.11.peg.334) or (fig|411154.11.peg.2825) or (fig|411154.11.peg.3034) or (fig|411154.11.peg.381)

12. L-Glutamate:NADP+ oxidoreductase (transaminating), EC 1.4.1.13
   NADP + 2 L-Glutamate <=> NADPH + 2-Oxoglutarate + L-Glutamine + H+  (cytosol_0)
   Genes: (fig|411154.11.peg.2809) and (fig|411154.11.peg.2808)

13. 2-Oxosuccinamate amidohydrolase, EC 3.5.1.-, 3.5.1.3
   H2O + 2-Oxosuccinamate <=> NH3 + Oxaloacetate  (cytosol_0)
   Genes: fig|411154.11.peg.1707

14. Succinate-semialdehyde:NADP+ oxidoreductase, EC 1.2.1.16, 1.2.1.79
   H2O + NADP + 4-Oxobutanoate => NADPH + Succinate + 2 H+  (cytosol_0)
   Genes: (fig|411154.11.peg.918) or (fig|411154.11.peg.2090) or (fig|411154.11.peg.1458)

15. Succinate-semialdehyde:NAD+ oxidoreductase, EC 1.2.1.16, 1.2.1.24
   H2O + NAD + 4-Oxobutanoate => NADH + Succinate + 2 H+  (cytosol_0)
   Genes: (fig|411154.11.peg.918) or (fig|411154.11.peg.2090) or (fig|411154.11.peg.1458)

16. L-Asparagine amidohydrolase, EC 3.5.1.1, 3.5.1.38
   H2O + L-Asparagine => NH3 + L-Aspartate  (cytosol_0)
   Genes: fig|411154.11.peg.1167

17. L-Citrulline:L-aspartate ligase (AMP-forming), EC 6.3.4.5
   ATP + L-Aspartate + Citrulline <=> PPi + AMP + 2 H+ + L-Argininosuccinate  (cytosol_0)
   Genes: fig|411154.11.peg.2032

18. 2 Nomega L argininosuccinate arginine lyase fumarate forming, EC 4.3.2.1
   L-Argininosuccinate <=> L-Arginine + Fumarate  (cytosol_0)
   Genes: fig|411154.11.peg.2024

19. Carbon dioxide ammonia ligase ADP forming carbamate phosphorylating, EC 6.3.4.16, 6.3.4.16-
   H2O + 2 ATP + CO2 + NH3 <=> 2 ADP + Phosphate + 3 H+ + Carbamoylphosphate  (cytosol_0)
   Genes: fig|411154.11.peg.2141

20. L-Alanine:NAD+ oxidoreductase (deaminating), EC 1.4.1.1
   H2O + NAD + L-Alanine <=> NADH + NH3 + Pyruvate + H+  (cytosol_0)
   Genes: fig|411154.11.peg.1714

Genes: fig|411154.11.peg.918, fig|411154.11.peg.2090, fig|411154.11.peg.1458, fig|411154.11.peg.554, fig|411154.11.peg.1925, fig|411154.11.peg.2651, fig|411154.11.peg.2024, fig|411154.11.peg.3071, fig|411154.11.peg.1707, fig|411154.11.peg.3419, fig|411154.11.peg.385, fig|411154.11.peg.702, fig|411154.11.peg.2096, fig|411154.11.peg.456, fig|411154.11.peg.2141, fig|411154.11.peg.2634, fig|411154.11.peg.3069, fig|411154.11.peg.1714, fig|411154.11.peg.334, fig|411154.11.peg.2825, fig|411154.11.peg.3034, fig|411154.11.peg.381, fig|411154.11.peg.2032, fig|411154.11.peg.2809, fig|411154.11.peg.2808, fig|411154.11.peg.1167

Subsystem: Alanine, aspartate and glutamate metabolism